AGORA2 Streptococcus pneumoniae BS457: Thiamine metabolism
Organism: Streptococcus pneumoniae BS457
9 reactions and 12 genes.

1. tRNA uracil 4-sulfurtransferase
   Adenylyl-[ThiS protein] + S-sulfanylcysteine-[IscS protein] + NADPH <=> AMP + HS-[IscS protein] + NADP+ + Thiocarboxy-[ThiS protein]  (cytosol)
   Genes: 512768.4.1713_15.peg

2. thiazole phosphate synthesis
   ATP + L-cysteine + 1-deoxy-D-xylulose 5-phosphate + L-tyrosine => 4-Hydroxy-benzyl alcohol + 4-Methyl-5-(2-phosphoethyl)-thiazole + L-alanine + AMP + CO2 + H2O + H+ + Diphosphate  (cytosol)
   Genes: unknown genes and CGSSPBS457_RS19040 and unknown genes

3. thiamine-phosphate diphosphorylase, EC 2.5.1.3
   2-Methyl-4-amino-5-hydroxymethylpyrimidine diphosphate + 4-Methyl-5-(2-phosphoethyl)-thiazole + H+ => Diphosphate + Thiamin monophosphate  (cytosol)
   Genes: CGSSPBS457_RS19355 or CGSSPBS457_RS19390

4. Thiamine-phosphate diphosphorylase
   2-Methyl-4-amino-5-hydroxymethylpyrimidine diphosphate + 4-Methyl-5-[2-(phosphonooxy)ethyl]-1,3-thiazole-2-carboxylate + 2 H+ <=> CO2 + Diphosphate + Thiamin monophosphate  (cytosol)
   Genes: 512768.4.1535_5.peg or 512768.4.1542_5.peg

5. Thiamin Pyrophosphokinase (Ec 2.7.6.2)
   ATP + Thiamin => AMP + H+ + Thiamine diphosphate  (cytosol)
   Genes: CGSSPBS457_RS15020

6. thiaminase, EC 3.5.99.2
   H2O + Thiamin => 4-Amino-5-hydroxymethyl-2-methylpyrimidine + 4-Methyl-5-(2-hydroxyethyl)-thiazole + H+  (cytosol)
   Genes: CGSSPBS457_RS19375

7. hydroxymethylpyrimidine kinase (ATP), EC 2.7.1.49
   4-Amino-5-hydroxymethyl-2-methylpyrimidine + ATP => 4-Amino-2-methyl-5-phosphomethylpyrimidine + ADP + H+  (cytosol)
   Genes: CGSSPBS457_RS19395

8. phosphomethylpyrimidine kinase, EC 2.7.4.7
   4-Amino-2-methyl-5-phosphomethylpyrimidine + ATP => 2-Methyl-4-amino-5-hydroxymethylpyrimidine diphosphate + ADP  (cytosol)
   Genes: 512768.4.1543_18.peg

9. hydroxyethylthiazole kinase, EC 2.7.1.50
   4-Methyl-5-(2-hydroxyethyl)-thiazole + ATP => 4-Methyl-5-(2-phosphoethyl)-thiazole + ADP + H+  (cytosol)
   Genes: CGSSPBS457_RS19385 or CGSSPBS457_RS19350

Genes: CGSSPBS457_RS19385, CGSSPBS457_RS19350, CGSSPBS457_RS19395, 512768.4.1543_18.peg, 512768.4.1713_15.peg, CGSSPBS457_RS19040, CGSSPBS457_RS15020, CGSSPBS457_RS19375, CGSSPBS457_RS19355, CGSSPBS457_RS19390, 512768.4.1535_5.peg, 512768.4.1542_5.peg